Pyrimidine metabolism in an organism or community that the file does not name
Subsystem of BR_LR (itsamit/BovineGut), a genome-scale metabolic model of an organism or community that the file does not name. It holds 65 reactions and 55 genes.
The model file names no subsystems; reactions are grouped by the subsystem or pathway that their identifiers have in BiGG, VMH, KEGG or MetaCyc, so a group may be only a fragment of its pathway.

- CMP + ATP + H+ ⇌ CDP + ADP in the c0br. ATP:CMP phosphotransferase (EC 2.7.4.14, 2.7.4.25), encoded by fig|6666666.1104739.peg.295.
- CDP + ATP → CTP + ADP in the c0br. ATP CDP phosphotransferase (EC 2.7.4.6), encoded by unknown gene.
- trdrd + CTP → dCTP + trdox + H2O in the c0br. 2 Deoxyuridine 5 triphosphate oxydized thioredoxin 2 oxidoreductase (EC 1.17.4.2), encoded by fig|6666666.1104739.peg.1235.
- NADPH + H+ + trdox ⇌ NADP + trdrd in the c0br. NADPH oxidized thioredoxin oxidoreductase (EC 1.6.4.5, 1.8.1.9), encoded by fig|6666666.1104739.peg.1127.
- UTP + trdrd → dUTP + H2O + trdox in the c0br. 2 Deoxyuridine 5 triphosphate oxydized thioredoxin 2 oxidoreductase (EC 1.17.4.2), encoded by fig|6666666.1104739.peg.1235.
- H2O + dUTP → PPi + 2 H+ + dUMP in the c0br. dUTP nucleotidohydrolase (EC 3.6.1.19, 3.6.1.23), encoded by fig|6666666.1104739.peg.471 or fig|6666666.1104739.peg.400.
- dUMP + ATP + H+ ⇌ dUDP + ADP in the c0br. ATP dUMP phosphotransferase (EC 2.7.4.4, 2.7.4.9), encoded by fig|6666666.1104739.peg.264 or fig|6666666.1104739.peg.797.
- 5-10-Methylenetetrahydrofolate + dUMP ⇌ dTMP + Dihydrofolate in the c0br. 5,10-Methylenetetrahydrofolate:dUMP C-methyltransferase (EC 2.1.1.45), encoded by fig|6666666.1104739.peg.877.
- dTMP + ATP + H+ ⇌ ADP + dTDP in the c0br. ATP:dTMP phosphotransferase (EC 2.7.4.12, 2.7.4.13, 2.7.4.9), encoded by fig|6666666.1104739.peg.1026.
- ATP + NH3 + UTP ⇌ ADP + Phosphate + CTP + 2 H+ in the c0br. UTP:ammonia ligase(ADP-forming) (EC 6.3.4.2), encoded by fig|6666666.1104739.peg.180 or fig|6666666.1104739.peg.316.
- H2O + CTP → PPi + CMP + 2 H+ in the c0br. CTP diphosphohydrolase (diphosphate-forming) (EC 3.6.1.-, 3.6.1.65, 3.6.1.8), no gene assigned.
- dCMP + ATP + H+ ⇌ dCDP + ADP in the c0br. ATP dCMP phosphotransferase (EC 2.7.4.14, 2.7.4.25), encoded by fig|6666666.1104739.peg.295.
- S-Dihydroorotate + H2O ⇌ N-Carbamoyl-L-aspartate + H+ in the c0br. (S)-Dihydroorotate amidohydrolase (EC 3.5.2.3), encoded by fig|6666666.1104739.peg.243.
- H2O + ATP + L-Glutamine + UTP → ADP + Phosphate + L-Glutamate + CTP + 2 H+ in the c0br. UTP L glutamine amido ligase ADP forming (EC 6.3.4.2), encoded by fig|6666666.1104739.peg.180 or fig|6666666.1104739.peg.316.
- H2O + 2 ATP + L-Glutamine + H2CO3 → 2 ADP + Phosphate + L-Glutamate + 2 H+ + Carbamoylphosphate in the c0br. hydrogen carbonate L glutamine amido ligase ADP forming carbamate phosphorylating (EC 6.3.5.5), encoded by (fig|6666666.1104739.peg.795) and (fig|6666666.1104739.peg.794).
- L-Aspartate + Carbamoylphosphate → Phosphate + H+ + N-Carbamoyl-L-aspartate in the c0br. Carbamoyl-phosphate:L-aspartate carbamoyltransferase (EC 2.1.3.2), encoded by fig|6666666.1104739.peg.241 or fig|6666666.1104739.peg.242.
- Deoxycytidine + H2O + H+ → Deoxyuridine + NH3 in the c0br. Deoxycytidine aminohydrolase (EC 3.5.4.14, 3.5.4.5), encoded by fig|6666666.1104739.peg.141.
- H2O + CMP ⇌ Phosphate + Cytidine in the c0br. Cytidine-5'-monophosphate phosphohydrolase (EC 3.1.3.5, 3.1.3.91), no gene assigned.
- Cytidine + ITP ⇌ CMP + H+ + IDP in the c0br. ITP:cytidine 5'-phosphotransferase (EC 2.7.1.48), encoded by fig|6666666.1104739.peg.295.
- H2O + H+ + Cytidine → Uridine + NH3 in the c0br. Cytidine aminohydrolase (EC 3.5.4.5), encoded by fig|6666666.1104739.peg.141.
- Phosphate + Cytidine ⇌ Ribose 1-phosphate + Cytosine in the c0br. Cytidine:orthophosphate alpha-D-ribosyltransferase (EC 2.4.2.2), no gene assigned.
- H2O + H+ + Cytosine → NH3 + Uracil in the c0br. Cytosine aminohydrolase (EC 3.5.4.1), no gene assigned.
- Uracil + PRPP → PPi + H+ + UMP in the c0br. UMP diphosphate phospho alpha D ribosyltransferase (EC 2.4.2.9), encoded by (fig|6666666.1104739.peg.1057) and unknown gene.
- ATP + H+ + UMP ⇌ ADP + UDP in the c0br. ATP UMP phosphotransferase (EC 2.7.4.14, 2.7.4.22, 2.7.4.4), encoded by fig|6666666.1104739.peg.264 or fig|6666666.1104739.peg.930 or fig|6666666.1104739.peg.797.
- NAD + S-Dihydroorotate ⇌ NADH + H+ + Orotate in the c0br. (S)-dihydroorotate:NAD+ oxidoreductase (EC 1.3.1.14, 1.3.3.2), no gene assigned.
- Orotate + PRPP → PPi + H+ + Orotidylic acid in the c0br. Orotidine 5 phosphate diphosphate phospho alpha D ribosyl transferase (EC 2.4.2.10), encoded by fig|6666666.1104739.peg.247 or fig|6666666.1104739.peg.768.
- Orotidylic acid + H+ → UMP + CO2 in the c0br. orotidine 5 phosphate carboxy lyase UMP forming (EC 4.1.1.23), encoded by fig|6666666.1104739.peg.796 or fig|6666666.1104739.peg.244.
- CMP + ATP + H+ ⇌ CDP + ADP in the c0lr. ATP:CMP phosphotransferase (EC 2.7.4.14, 2.7.4.25), encoded by fig|6666666.1104740.peg.860.
- CDP + trdrd → H2O + dCDP + trdox in the c0lr. 2'-Deoxycytidine diphosphate:oxidized-thioredoxin 2'-oxidoreductase (EC 1.17.4.1), encoded by (fig|6666666.1104740.peg.996) and (fig|6666666.1104740.peg.995 or fig|6666666.1104740.peg.994) and (fig|6666666.1104740.peg.997).
- dCMP + ATP + H+ ⇌ dCDP + ADP in the c0lr. ATP dCMP phosphotransferase (EC 2.7.4.14, 2.7.4.25), encoded by fig|6666666.1104740.peg.860.
- NADPH + H+ + trdox ⇌ NADP + trdrd in the c0lr. NADPH oxidized thioredoxin oxidoreductase (EC 1.6.4.5, 1.8.1.9), encoded by fig|6666666.1104740.peg.1762 or fig|6666666.1104740.peg.11.
- trdrd + CTP → dCTP + trdox + H2O in the c0lr. 2 Deoxyuridine 5 triphosphate oxydized thioredoxin 2 oxidoreductase (EC 1.17.4.2), encoded by fig|6666666.1104740.peg.1937.
- UTP + trdrd → dUTP + H2O + trdox in the c0lr. 2 Deoxyuridine 5 triphosphate oxydized thioredoxin 2 oxidoreductase (EC 1.17.4.2), encoded by fig|6666666.1104740.peg.1937.
- H2O + dUTP → PPi + 2 H+ + dUMP in the c0lr. dUTP nucleotidohydrolase (EC 3.6.1.19, 3.6.1.23), encoded by fig|6666666.1104740.peg.514 or fig|6666666.1104740.peg.1622.
- Deoxyuridine + ATP ⇌ ADP + H+ + dUMP in the c0lr. ATP:deoxyuridine 5'-phosphotransferase (EC 2.7.1.21), encoded by fig|6666666.1104740.peg.1411.
- ATP + H+ + dUMP ⇌ dUDP + ADP in the c0lr. ATP dUMP phosphotransferase (EC 2.7.4.4, 2.7.4.9), encoded by fig|6666666.1104740.peg.1237 or fig|6666666.1104740.peg.900.
- 5-10-Methylenetetrahydrofolate + dUMP → dTMP + Dihydrofolate in the c0lr. 5,10-Methylenetetrahydrofolate:dUMP C-methyltransferase (EC 2.1.1.45), encoded by fig|6666666.1104740.peg.1173.
- Thymidine + ATP ⇌ dTMP + ADP + H+ in the c0lr. ATP:thymidine 5'-phosphotransferase (EC 2.7.1.21), encoded by fig|6666666.1104740.peg.1411.
- ATP + H+ + dTMP ⇌ ADP + dTDP in the c0lr. ATP:dTMP phosphotransferase (EC 2.7.4.12, 2.7.4.13, 2.7.4.9), encoded by fig|6666666.1104740.peg.2112.
- UDP + trdrd → H2O + dUDP + trdox in the c0lr. 2 Deoxyuridine 5 diphosphate oxidized thioredoxin 2 oxidoreductase (EC 1.17.4.1), encoded by (fig|6666666.1104740.peg.997) and (fig|6666666.1104740.peg.995 or fig|6666666.1104740.peg.994) and (fig|6666666.1104740.peg.996).
- Cytosine + H2O + H+ → Uracil + NH3 in the c0lr. Cytosine aminohydrolase (EC 3.5.4.1), encoded by fig|6666666.1104740.peg.567.
- Hydrouracil + NAD ⇌ NADH + H+ + Uracil in the c0lr. 5,6-Dihydrouracil:NAD+ oxidoreductase (EC 1.3.1.1), encoded by fig|6666666.1104740.peg.1747.
- Uracil + PRPP → PPi + H+ + UMP in the c0lr. UMP diphosphate phospho alpha D ribosyltransferase (EC 2.4.2.9), encoded by (fig|6666666.1104740.peg.1407) and (fig|6666666.1104740.peg.1304).
- Uridine + GTP ⇌ GDP + H+ + UMP in the c0lr. GTP:uridine 5'-phosphotransferase (EC 2.7.1.48), encoded by fig|6666666.1104740.peg.850.
- ATP + H+ + UMP ⇌ ADP + UDP in the c0lr. ATP UMP phosphotransferase (EC 2.7.4.14, 2.7.4.22, 2.7.4.4), encoded by fig|6666666.1104740.peg.1237 or fig|6666666.1104740.peg.1587 or fig|6666666.1104740.peg.900.
- ATP + Uridine ⇌ ADP + H+ + UMP in the c0lr. ATP:uridine 5'-phosphotransferase (EC 2.7.1.48), encoded by fig|6666666.1104740.peg.850.
- ITP + Uridine ⇌ H+ + IDP + UMP in the c0lr. ITP:uridine 5'-phosphotransferase (EC 2.7.1.48), encoded by fig|6666666.1104740.peg.850.
- Cytidine + ITP ⇌ CMP + H+ + IDP in the c0lr. ITP:cytidine 5'-phosphotransferase (EC 2.7.1.48), encoded by fig|6666666.1104740.peg.860.
- H2O + UMP ⇌ Phosphate + Uridine in the c0lr. Uridine 5'-monophosphate phosphohydrolase (EC 3.1.3.5), no gene assigned.
- H2O + H+ + dCMP → dUMP + NH3 in the c0lr. dCMP aminohydrolase (EC 3.5.4.12), encoded by fig|6666666.1104740.peg.1816.
- S-Dihydroorotate + H2O ⇌ N-Carbamoyl-L-aspartate + H+ in the c0lr. (S)-Dihydroorotate amidohydrolase (EC 3.5.2.3), encoded by fig|6666666.1104740.peg.1306.
- GTP + Cytidine ⇌ GDP + CMP + H+ in the c0lr. GTP:cytidine 5'-phosphotransferase (EC 2.7.1.-, 2.7.1.48), encoded by fig|6666666.1104740.peg.850.
- H2O + ATP + L-Glutamine + UTP → ADP + Phosphate + L-Glutamate + CTP + 2 H+ in the c0lr. UTP L glutamine amido ligase ADP forming (EC 6.3.4.2), encoded by fig|6666666.1104740.peg.1213 or fig|6666666.1104740.peg.2128.
- ATP + NH3 + UTP ⇌ ADP + Phosphate + CTP + 2 H+ in the c0lr. UTP:ammonia ligase(ADP-forming) (EC 6.3.4.2), encoded by fig|6666666.1104740.peg.1213 or fig|6666666.1104740.peg.2128.
- 5-Methylcytosine + H2O + H+ → Thymine + NH3 in the c0lr. 5-Methylcytosine aminohydrolase (EC 3.5.4.1), encoded by fig|6666666.1104740.peg.567.
- Dihydrothymine + NAD ⇌ NADH + H+ + Thymine in the c0lr. 5,6-Dihydrothymine:NAD+ oxidoreductase (EC 1.3.1.1), encoded by fig|6666666.1104740.peg.1747.
- H2O + 2 ATP + L-Glutamine + H2CO3 → 2 ADP + Phosphate + L-Glutamate + 2 H+ + Carbamoylphosphate in the c0lr. hydrogen carbonate L glutamine amido ligase ADP forming carbamate phosphorylating (EC 6.3.5.5), encoded by (fig|6666666.1104740.peg.1307) and (fig|6666666.1104740.peg.1308).
- L-Aspartate + Carbamoylphosphate → Phosphate + H+ + N-Carbamoyl-L-aspartate in the c0lr. Carbamoyl-phosphate:L-aspartate carbamoyltransferase (EC 2.1.3.2), encoded by fig|6666666.1104740.peg.1305.
- ATP + Cytidine ⇌ ADP + CMP + H+ in the c0lr. ATP:cytidine 5'-phosphotransferase (EC 2.7.1.-, 2.7.1.213, 2.7.1.48), encoded by fig|6666666.1104740.peg.850.
- UTP + Cytidine ⇌ UDP + CMP + H+ in the c0lr. UTP:cytidine 5'-phosphotransferase (EC 2.7.1.48), encoded by fig|6666666.1104740.peg.850.
- Deoxycytidine + H2O + H+ → NH3 + Deoxyuridine in the c0lr. Deoxycytidine aminohydrolase (EC 3.5.4.14, 3.5.4.5), encoded by fig|6666666.1104740.peg.121.
- H2O + H+ + Cytidine → NH3 + Uridine in the c0lr. Cytidine aminohydrolase (EC 3.5.4.5), encoded by fig|6666666.1104740.peg.121.
- Fumarate + S-Dihydroorotate ⇌ Succinate + Orotate in the c0lr. Fumarate dependent DHORD (EC 1.3.98.1), no gene assigned.
- Orotate + PRPP → PPi + H+ + Orotidylic acid in the c0lr. Orotidine 5 phosphate diphosphate phospho alpha D ribosyl transferase (EC 2.4.2.10), encoded by fig|6666666.1104740.peg.1311 or fig|6666666.1104740.peg.1013.
- Orotidylic acid + H+ → UMP + CO2 in the c0lr. orotidine 5 phosphate carboxy lyase UMP forming (EC 4.1.1.23), encoded by fig|6666666.1104740.peg.1310.

Genes: fig|6666666.1104739.peg.295, fig|6666666.1104739.peg.1235, fig|6666666.1104739.peg.796, fig|6666666.1104739.peg.244, fig|6666666.1104739.peg.247, fig|6666666.1104739.peg.768, fig|6666666.1104739.peg.243, fig|6666666.1104739.peg.1057, fig|6666666.1104739.peg.180, fig|6666666.1104739.peg.316, fig|6666666.1104739.peg.241, fig|6666666.1104739.peg.242, fig|6666666.1104739.peg.795, fig|6666666.1104739.peg.794, fig|6666666.1104739.peg.264, fig|6666666.1104739.peg.797, fig|6666666.1104739.peg.141, fig|6666666.1104739.peg.930, fig|6666666.1104739.peg.471, fig|6666666.1104739.peg.400, fig|6666666.1104739.peg.1026, fig|6666666.1104739.peg.1127, fig|6666666.1104739.peg.877, fig|6666666.1104740.peg.860, fig|6666666.1104740.peg.1937, fig|6666666.1104740.peg.1310, fig|6666666.1104740.peg.567, fig|6666666.1104740.peg.1816, fig|6666666.1104740.peg.1311, fig|6666666.1104740.peg.1013, fig|6666666.1104740.peg.1306, fig|6666666.1104740.peg.850, fig|6666666.1104740.peg.1411, fig|6666666.1104740.peg.1747, fig|6666666.1104740.peg.1407, fig|6666666.1104740.peg.1304, fig|6666666.1104740.peg.1213, fig|6666666.1104740.peg.2128, fig|6666666.1104740.peg.1305, fig|6666666.1104740.peg.1307, fig|6666666.1104740.peg.1308, fig|6666666.1104740.peg.1237, fig|6666666.1104740.peg.900, fig|6666666.1104740.peg.121, fig|6666666.1104740.peg.996, fig|6666666.1104740.peg.995, fig|6666666.1104740.peg.994, fig|6666666.1104740.peg.997, fig|6666666.1104740.peg.1587, fig|6666666.1104740.peg.514, fig|6666666.1104740.peg.1622, fig|6666666.1104740.peg.2112, fig|6666666.1104740.peg.1762, fig|6666666.1104740.peg.11, fig|6666666.1104740.peg.1173